Gut microbiome atlas model msp_0858: Pentose and glucuronate interconversions
Organism: [Clostridium] sp. CAG:433 (metagenomic species pangenome msp_0858)
6 reactions.
The model file names no subsystems; reactions are grouped by the subsystem or pathway that their identifiers have in BiGG, VMH, KEGG or MetaCyc, so a group may be only a fragment of its pathway.

1. UTP:alpha-D-glucose-1-phosphate uridylyltransferase, EC 2.7.7.9
   UTP + Glucose-1-phosphate <=> PPi + UDP-glucose  (cytosol)

2. UDPglucose:NAD+ oxidoreductase, EC 1.1.1.22
   H2O + 2 NAD + UDP-glucose => 2 NADH + 3 H+ + UDPglucuronate  (cytosol)

3. D-xylose:NADP+ 1-oxidoreductase, EC 1.1.1.179
   NADP + Xylose <=> NADPH + H+ + D-Xylonolactone  (cytosol)

4. 2-Dehydro-3-deoxy-D-gluconate:NAD+ 5-oxidoreductase, EC 1.1.1.125, 1.1.1.127
   NADH + H+ + 2,5-Diketo-3-deoxy-D-gluconate => NAD + 2-keto-3-deoxygluconate  (cytosol)

5. L-Xylulose 1-phosphate lactaldehyde-lyase, EC 4.1.2.19
   L-Xylulose 1-phosphate => Glycerone-phosphate + Glycolaldehyde  (cytosol)

6. beta-D-Glucuronoside glucuronosohydrolase, EC 3.2.1.31
   H2O + Glucuronide => Alcohol + Glucuronate  (cytosol)